Pyrimidine metabolism in an organism or community that the file does not name
Subsystem of Aliivibrio_sp_A20_bc64_testmultiplegenomes (TheMEMOLab/SalmonMicrobialGenomeAtlas_SMGA), a genome-scale metabolic model of an organism or community that the file does not name. It holds 64 reactions and 37 genes.
The model file names no subsystems; reactions are grouped by the subsystem or pathway that their identifiers have in BiGG, VMH, KEGG or MetaCyc, so a group may be only a fragment of its pathway.

reaction | equation | compartment | EC | gene rule | PMID
ATP 2 deoxy 5 hydroxymethylcytidine 5 diphosphate phosphotransferase | ATP + 2do5hmc5dp → ADP + 2do5hmc5tp | cytosol | 2.7.4.6 | Aliivibrio_sp._A20_bc64__testmultiplegenomes.RAST.CDS.111 | -
ATP UDP phosphotransferase | ATP + UDP ⇌ ADP + UTP | cytosol | 2.7.4.6 | Aliivibrio_sp._A20_bc64__testmultiplegenomes.RAST.CDS.111 | -
UTP cytidine 5 phosphotransferase | UTP + Cytidine → H+ + UDP + CMP | cytosol | 2.7.1.48 | Aliivibrio_sp._A20_bc64__testmultiplegenomes.RAST.CDS.1550 | -
UTP ammonia ligase ADP forming | ATP + Ammonium + UTP → 2 H+ + ADP + Phosphate + CTP | cytosol | 6.3.4.2 | Aliivibrio_sp._A20_bc64__testmultiplegenomes.RAST.CDS.1244 | -
CTP diphosphohydrolase diphosphate forming | H2O + CTP → 2 H+ + Diphosphate + CMP | cytosol | 3.6.1.-, 3.6.1.65, 3.6.1.8 | Aliivibrio_sp._A20_bc64__testmultiplegenomes.RAST.CDS.1243 | -
ATP CDP phosphotransferase | ATP + CDP ⇌ ADP + CTP | cytosol | 2.7.4.6 | Aliivibrio_sp._A20_bc64__testmultiplegenomes.RAST.CDS.111 | -
2 Deoxyuridine 5 triphosphate oxydized thioredoxin 2 oxidoreductase | CTP + Reduced thioredoxin → H2O + DCTP + Oxidized thioredoxin | cytosol | 1.17.4.2 | Aliivibrio_sp._A20_bc64__testmultiplegenomes.RAST.CDS.3078 | -
ATP dCDP phosphotransferase | ATP + DCDP ⇌ ADP + DCTP | cytosol | 2.7.4.6 | Aliivibrio_sp._A20_bc64__testmultiplegenomes.RAST.CDS.111 | -
dCTP uridine 5 phosphotransferase | Uridine + DCTP ⇌ H+ + UMP + DCDP | cytosol | 2.7.1.48 | Aliivibrio_sp._A20_bc64__testmultiplegenomes.RAST.CDS.1550 | -
ATP dCMP phosphotransferase | ATP + H+ + DCMP ⇌ ADP + DCDP | cytosol | 2.7.4.14, 2.7.4.25 | Aliivibrio_sp._A20_bc64__testmultiplegenomes.RAST.CDS.1542 | -
dCTP cytidine 5 phosphotransferase | Cytidine + DCTP ⇌ H+ + CMP + DCDP | cytosol | 2.7.1.48 | Aliivibrio_sp._A20_bc64__testmultiplegenomes.RAST.CDS.1550 | -
ATP UMP phosphotransferase | ATP + H+ + UMP ⇌ ADP + UDP | cytosol | 2.7.4.14, 2.7.4.22, 2.7.4.4 | Aliivibrio_sp._A20_bc64__testmultiplegenomes.RAST.CDS.1326 | -
Uridine 5 monophosphate phosphohydrolase | H2O + UMP → Phosphate + Uridine | cytosol | 3.1.3.5 | (Aliivibrio_sp._A20_bc64__testmultiplegenomes.RAST.CDS.1250 or Aliivibrio_sp._A20_bc64__testmultiplegenomes.RAST.CDS.669) or (Aliivibrio_sp._A20_bc64__testmultiplegenomes.RAST.CDS.1815 or Aliivibrio_sp._A20_bc64__testmultiplegenomes.RAST.CDS.1909 or Aliivibrio_sp._A20_bc64__testmultiplegenomes.RAST.CDS.3752 or Aliivibrio_sp._A20_bc64__testmultiplegenomes.RAST.CDS.2642) or Aliivibrio_sp._A20_bc64__testmultiplegenomes.RAST.CDS.1250 | -
ATP uridine 5 phosphotransferase | ATP + Uridine → H+ + ADP + UMP | cytosol | 2.7.1.48 | Aliivibrio_sp._A20_bc64__testmultiplegenomes.RAST.CDS.1550 | -
ITP uridine 5 phosphotransferase | ITP + Uridine ⇌ H+ + UMP + IDP | cytosol | 2.7.1.48 | Aliivibrio_sp._A20_bc64__testmultiplegenomes.RAST.CDS.1550 | -
ITP cytidine 5 phosphotransferase | Cytidine + ITP ⇌ H+ + CMP + IDP | cytosol | 2.7.1.48 | Aliivibrio_sp._A20_bc64__testmultiplegenomes.RAST.CDS.1550 | -
dATP uridine 5 phosphotransferase | Uridine + DATP ⇌ H+ + UMP + DADP | cytosol | 2.7.1.48 | Aliivibrio_sp._A20_bc64__testmultiplegenomes.RAST.CDS.1550 | -
dATP cytidine 5 phosphotransferase | Cytidine + DATP ⇌ H+ + CMP + DADP | cytosol | 2.7.1.48 | Aliivibrio_sp._A20_bc64__testmultiplegenomes.RAST.CDS.1550 | -
dGTP uridine 5 phosphotransferase | Uridine + DGTP ⇌ H+ + UMP + DGDP | cytosol | 2.7.1.48 | Aliivibrio_sp._A20_bc64__testmultiplegenomes.RAST.CDS.1550 | -
dGTP cytidine 5 phosphotransferase | Cytidine + DGTP ⇌ H+ + CMP + DGDP | cytosol | 2.7.1.48 | Aliivibrio_sp._A20_bc64__testmultiplegenomes.RAST.CDS.1550 | -
dUTP uridine 5 phosphotransferase | Uridine + DUTP ⇌ H+ + UMP + DUDP | cytosol | 2.7.1.48 | Aliivibrio_sp._A20_bc64__testmultiplegenomes.RAST.CDS.1550 | -
ATP dUMP phosphotransferase | ATP + H+ + DUMP ⇌ ADP + DUDP | cytosol | 2.7.4.4, 2.7.4.9 | Aliivibrio_sp._A20_bc64__testmultiplegenomes.RAST.CDS.1568 | -
ATP dUDP phosphotransferase | ATP + DUDP ⇌ ADP + DUTP | cytosol | 2.7.4.6 | Aliivibrio_sp._A20_bc64__testmultiplegenomes.RAST.CDS.111 | -
dUTP cytidine 5 phosphotransferase | Cytidine + DUTP ⇌ H+ + CMP + DUDP | cytosol | 2.7.1.48 | Aliivibrio_sp._A20_bc64__testmultiplegenomes.RAST.CDS.1550 | -
UTP uridine 5 phosphotransferase | UTP + Uridine → H+ + UDP + UMP | cytosol | 2.7.1.48 | Aliivibrio_sp._A20_bc64__testmultiplegenomes.RAST.CDS.1550 | -
GTP uridine 5 phosphotransferase | GTP + Uridine → H+ + UMP + GDP | cytosol | 2.7.1.48 | Aliivibrio_sp._A20_bc64__testmultiplegenomes.RAST.CDS.1550 | -
Uridine phosphate alpha D ribosyltransferase | Phosphate + Uridine ⇌ Uracil + Alpha-D-Ribose 1-phosphate | cytosol | 2.4.2.2, 2.4.2.3 | Aliivibrio_sp._A20_bc64__testmultiplegenomes.RAST.CDS.1794 | -
UMP diphosphate phospho alpha D ribosyltransferase | 5-Phospho-alpha-D-ribose 1-diphosphate + Uracil → H+ + Diphosphate + UMP | cytosol | 2.4.2.9 | Aliivibrio_sp._A20_bc64__testmultiplegenomes.RAST.CDS.1359 | -
deoxyuridine orthophosphate 2 deoxy D ribosyltransferase | Phosphate + Deoxyuridine ⇌ Uracil + 2-Deoxy-D-ribose 1-phosphate | cytosol | 2.4.2.1, 2.4.2.23, 2.4.2.3 | Aliivibrio_sp._A20_bc64__testmultiplegenomes.RAST.CDS.226 or Aliivibrio_sp._A20_bc64__testmultiplegenomes.RAST.CDS.3745 | -
thymidine phosphate deoxy alpha D ribosyltransferase | Phosphate + Thymidine ⇌ Thymine + 2-Deoxy-D-ribose 1-phosphate | cytosol | 2.4.2.2, 2.4.2.4 | Aliivibrio_sp._A20_bc64__testmultiplegenomes.RAST.CDS.228 | -
dTTP uridine 5 phosphotransferase | Uridine + DTTP → H+ + UMP + DTDP | cytosol | 2.7.1.48 | Aliivibrio_sp._A20_bc64__testmultiplegenomes.RAST.CDS.1550 | -
ATP dTDP phosphotransferase | ATP + DTDP ⇌ ADP + DTTP | cytosol | 2.7.4.6 | Aliivibrio_sp._A20_bc64__testmultiplegenomes.RAST.CDS.111 | -
dTTP cytidine 5 phosphotransferase | Cytidine + DTTP → H+ + CMP + DTDP | cytosol | 2.7.1.48 | Aliivibrio_sp._A20_bc64__testmultiplegenomes.RAST.CDS.1550 | -
ATP dTMP phosphotransferase | ATP + H+ + DTMP ⇌ ADP + DTDP | cytosol | 2.7.4.12, 2.7.4.13, 2.7.4.9 | Aliivibrio_sp._A20_bc64__testmultiplegenomes.RAST.CDS.1568 | -
UTP L glutamine amido ligase ADP forming | ATP + H2O + L-Glutamine + UTP → 2 H+ + ADP + Phosphate + L-Glutamate + CTP | cytosol | 6.3.4.2 | Aliivibrio_sp._A20_bc64__testmultiplegenomes.RAST.CDS.1244 | -
Uridine triphosphate pyrophosphohydrolase | H2O + UTP → 2 H+ + Diphosphate + UMP | cytosol | 3.6.1.19, 3.6.1.8 | Aliivibrio_sp._A20_bc64__testmultiplegenomes.RAST.CDS.1243 | -
2 Deoxyuridine 5 triphosphate oxydized thioredoxin 2 oxidoreductase | UTP + Reduced thioredoxin → H2O + DUTP + Oxidized thioredoxin | cytosol | 1.17.4.2 | Aliivibrio_sp._A20_bc64__testmultiplegenomes.RAST.CDS.3078 | -
UDP glucose glucophosphohydrolase | H2O + UDPglucose → 2 H+ + UMP + D-Glucose 1-phosphate | cytosol | 3.6.1.45, 3.6.1.8, 3.6.1.9 | Aliivibrio_sp._A20_bc64__testmultiplegenomes.RAST.CDS.2642 or Aliivibrio_sp._A20_bc64__testmultiplegenomes.RAST.CDS.1909 | -
Cytidine 5 monophosphate phosphoribohydrolase | H2O + CMP ⇌ Cytosine + Alpha-D-Ribose 5-phosphate | cytosol | 3.2.2.10 | Aliivibrio_sp._A20_bc64__testmultiplegenomes.RAST.CDS.134 | -
Cytosine aminohydrolase | H2O + H+ + Cytosine → Ammonium + Uracil | cytosol | 3.5.4.1 | Aliivibrio_sp._A20_bc64__testmultiplegenomes.RAST.CDS.201 | -
Cytidine 5 monophosphate phosphohydrolase | H2O + CMP → Phosphate + Cytidine | cytosol | 3.1.3.5, 3.1.3.91 | (Aliivibrio_sp._A20_bc64__testmultiplegenomes.RAST.CDS.1250 or Aliivibrio_sp._A20_bc64__testmultiplegenomes.RAST.CDS.669) or (Aliivibrio_sp._A20_bc64__testmultiplegenomes.RAST.CDS.1815 or Aliivibrio_sp._A20_bc64__testmultiplegenomes.RAST.CDS.1909 or Aliivibrio_sp._A20_bc64__testmultiplegenomes.RAST.CDS.2642 or Aliivibrio_sp._A20_bc64__testmultiplegenomes.RAST.CDS.3752) or Aliivibrio_sp._A20_bc64__testmultiplegenomes.RAST.CDS.1250 | -
ATP cytidine 5 phosphotransferase | ATP + Cytidine → H+ + ADP + CMP | cytosol | 2.7.1.-, 2.7.1.213, 2.7.1.48 | Aliivibrio_sp._A20_bc64__testmultiplegenomes.RAST.CDS.1550 | -
GTP cytidine 5 phosphotransferase | GTP + Cytidine → H+ + GDP + CMP | cytosol | 2.7.1.-, 2.7.1.48 | Aliivibrio_sp._A20_bc64__testmultiplegenomes.RAST.CDS.1550 | -
Cytidine aminohydrolase | H2O + H+ + Cytidine → Ammonium + Uridine | cytosol | 3.5.4.5 | Aliivibrio_sp._A20_bc64__testmultiplegenomes.RAST.CDS.1849 | -
ATP CMP phosphotransferase | ATP + H+ + CMP ⇌ ADP + CDP | cytosol | 2.7.4.14, 2.7.4.25 | Aliivibrio_sp._A20_bc64__testmultiplegenomes.RAST.CDS.1542 | -
2 Deoxycytidine diphosphate oxidized thioredoxin 2 oxidoreductase | CDP + Reduced thioredoxin → H2O + DCDP + Oxidized thioredoxin | cytosol | 1.17.4.1 | Aliivibrio_sp._A20_bc64__testmultiplegenomes.RAST.CDS.2206 or Aliivibrio_sp._A20_bc64__testmultiplegenomes.RAST.CDS.2205 | -
hydrogen carbonate L glutamine amido ligase ADP forming carbamate phosphorylating | 2 ATP + H2O + L-Glutamine + Bicarbonate → 2 H+ + 2 ADP + Phosphate + L-Glutamate + Carbamoyl phosphate | cytosol | 6.3.5.5 | Aliivibrio_sp._A20_bc64__testmultiplegenomes.RAST.CDS.261 and Aliivibrio_sp._A20_bc64__testmultiplegenomes.RAST.CDS.262 | -
carbamoyl phosphate L aspartate carbamoyltransferase | Carbamoyl phosphate + L-Aspartate → H+ + Phosphate + N-Carbamoyl-L-aspartate | cytosol | 2.1.3.2 | Aliivibrio_sp._A20_bc64__testmultiplegenomes.RAST.CDS.1137 or Aliivibrio_sp._A20_bc64__testmultiplegenomes.RAST.CDS.1136 | -
S dihydroorotate amidohydrolase | H2O + dhor_S ⇌ H+ + N-Carbamoyl-L-aspartate | cytosol | 3.5.2.3 | Aliivibrio_sp._A20_bc64__testmultiplegenomes.RAST.CDS.3734 | -
5 Methylcytosine aminohydrolase | H2O + H+ + 5mtc → Ammonium + Thymine | cytosol | 3.5.4.1 | Aliivibrio_sp._A20_bc64__testmultiplegenomes.RAST.CDS.201 | -
dCMP aminohydrolase | H2O + H+ + DCMP → Ammonium + DUMP | cytosol | 3.5.4.12 | Aliivibrio_sp._A20_bc64__testmultiplegenomes.RAST.CDS.3968 | -
5 10 Methylenetetrahydrofolate dUMP C methyltransferase | 5,10-Methylenetetrahydrofolate + DUMP → 7,8-Dihydrofolate + DTMP | cytosol | 2.1.1.45 | Aliivibrio_sp._A20_bc64__testmultiplegenomes.RAST.CDS.1193 | -
Thymidylate 5 phosphohydrolase | H2O + DTMP → Phosphate + Thymidine | cytosol | 3.1.3.35, 3.1.3.5 | (Aliivibrio_sp._A20_bc64__testmultiplegenomes.RAST.CDS.669 or Aliivibrio_sp._A20_bc64__testmultiplegenomes.RAST.CDS.1250) or (Aliivibrio_sp._A20_bc64__testmultiplegenomes.RAST.CDS.3752 or Aliivibrio_sp._A20_bc64__testmultiplegenomes.RAST.CDS.1909 or Aliivibrio_sp._A20_bc64__testmultiplegenomes.RAST.CDS.2642 or Aliivibrio_sp._A20_bc64__testmultiplegenomes.RAST.CDS.1815) or Aliivibrio_sp._A20_bc64__testmultiplegenomes.RAST.CDS.1250 | -
ATP thymidine 5 phosphotransferase | ATP + Thymidine → H+ + ADP + DTMP | cytosol | 2.7.1.21 | Aliivibrio_sp._A20_bc64__testmultiplegenomes.RAST.CDS.1707 or Aliivibrio_sp._A20_bc64__testmultiplegenomes.RAST.CDS.1708 | -
2 Deoxyuridine 5 monophosphate phosphohydrolase | H2O + DUMP → Phosphate + Deoxyuridine | cytosol | 3.1.3.5 | Aliivibrio_sp._A20_bc64__testmultiplegenomes.RAST.CDS.1250 or Aliivibrio_sp._A20_bc64__testmultiplegenomes.RAST.CDS.1250 or (Aliivibrio_sp._A20_bc64__testmultiplegenomes.RAST.CDS.1815 or Aliivibrio_sp._A20_bc64__testmultiplegenomes.RAST.CDS.3752 or Aliivibrio_sp._A20_bc64__testmultiplegenomes.RAST.CDS.1909 or Aliivibrio_sp._A20_bc64__testmultiplegenomes.RAST.CDS.2642) or (Aliivibrio_sp._A20_bc64__testmultiplegenomes.RAST.CDS.669 or Aliivibrio_sp._A20_bc64__testmultiplegenomes.RAST.CDS.1250) | -
ATP deoxyuridine 5 phosphotransferase | ATP + Deoxyuridine → H+ + ADP + DUMP | cytosol | 2.7.1.21 | Aliivibrio_sp._A20_bc64__testmultiplegenomes.RAST.CDS.1707 or Aliivibrio_sp._A20_bc64__testmultiplegenomes.RAST.CDS.1708 | -
2 Deoxycytidine 5 monophosphate phosphohydrolase | H2O + DCMP → Phosphate + Deoxycytidine | cytosol | 3.1.3.-, 3.1.3.5 | Aliivibrio_sp._A20_bc64__testmultiplegenomes.RAST.CDS.1250 or (Aliivibrio_sp._A20_bc64__testmultiplegenomes.RAST.CDS.1815 or Aliivibrio_sp._A20_bc64__testmultiplegenomes.RAST.CDS.2642 or Aliivibrio_sp._A20_bc64__testmultiplegenomes.RAST.CDS.1909 or Aliivibrio_sp._A20_bc64__testmultiplegenomes.RAST.CDS.3752) or (Aliivibrio_sp._A20_bc64__testmultiplegenomes.RAST.CDS.1250 or Aliivibrio_sp._A20_bc64__testmultiplegenomes.RAST.CDS.669) | -
Deoxycytidine aminohydrolase | H2O + H+ + Deoxycytidine → Ammonium + Deoxyuridine | cytosol | 3.5.4.14, 3.5.4.5 | Aliivibrio_sp._A20_bc64__testmultiplegenomes.RAST.CDS.1849 | -
Orotidine 5 phosphate diphosphate phospho alpha D ribosyl transferase | 5-Phospho-alpha-D-ribose 1-diphosphate + Orotate → H+ + Diphosphate + Orotidine 5'-phosphate | cytosol | 2.4.2.10 | Aliivibrio_sp._A20_bc64__testmultiplegenomes.RAST.CDS.618 | -
orotidine 5 phosphate carboxy lyase UMP forming | H+ + Orotidine 5'-phosphate → CO2 + UMP | cytosol | 4.1.1.23 | Aliivibrio_sp._A20_bc64__testmultiplegenomes.RAST.CDS.1547 | -
2 3 Cyclic UMP 3 nucleotidohydrolase | H2O + 2',3'-Cyclic UMP → H+ + 3 UMP | cytosol | 3.1.4.16 | Aliivibrio_sp._A20_bc64__testmultiplegenomes.RAST.CDS.393 or Aliivibrio_sp._A20_bc64__testmultiplegenomes.RAST.CDS.1815 | -
2 3 Cyclic CMP 3 nucleotidohydrolase | H2O + 2',3'-Cyclic CMP → H+ + 3 CMP | cytosol | 3.1.4.16 | Aliivibrio_sp._A20_bc64__testmultiplegenomes.RAST.CDS.393 or Aliivibrio_sp._A20_bc64__testmultiplegenomes.RAST.CDS.1815 | -
NADPH oxidized thioredoxin oxidoreductase | NADP+ + Reduced thioredoxin → H+ + NADPH + Oxidized thioredoxin | cytosol | 1.6.4.5, 1.8.1.9 | Aliivibrio_sp._A20_bc64__testmultiplegenomes.RAST.CDS.2512 | -
2 Deoxyuridine 5 diphosphate oxidized thioredoxin 2 oxidoreductase | UDP + Reduced thioredoxin → H2O + DUDP + Oxidized thioredoxin | cytosol | 1.17.4.1 | Aliivibrio_sp._A20_bc64__testmultiplegenomes.RAST.CDS.2206 or Aliivibrio_sp._A20_bc64__testmultiplegenomes.RAST.CDS.2205 | -

Genes: Aliivibrio_sp._A20_bc64__testmultiplegenomes.RAST.CDS.111, Aliivibrio_sp._A20_bc64__testmultiplegenomes.RAST.CDS.1326, Aliivibrio_sp._A20_bc64__testmultiplegenomes.RAST.CDS.2642, Aliivibrio_sp._A20_bc64__testmultiplegenomes.RAST.CDS.1909, Aliivibrio_sp._A20_bc64__testmultiplegenomes.RAST.CDS.134, Aliivibrio_sp._A20_bc64__testmultiplegenomes.RAST.CDS.1250, Aliivibrio_sp._A20_bc64__testmultiplegenomes.RAST.CDS.669, Aliivibrio_sp._A20_bc64__testmultiplegenomes.RAST.CDS.1815, Aliivibrio_sp._A20_bc64__testmultiplegenomes.RAST.CDS.3752, Aliivibrio_sp._A20_bc64__testmultiplegenomes.RAST.CDS.1542, Aliivibrio_sp._A20_bc64__testmultiplegenomes.RAST.CDS.1550, Aliivibrio_sp._A20_bc64__testmultiplegenomes.RAST.CDS.1243, Aliivibrio_sp._A20_bc64__testmultiplegenomes.RAST.CDS.1244, Aliivibrio_sp._A20_bc64__testmultiplegenomes.RAST.CDS.261, Aliivibrio_sp._A20_bc64__testmultiplegenomes.RAST.CDS.262, Aliivibrio_sp._A20_bc64__testmultiplegenomes.RAST.CDS.1547, Aliivibrio_sp._A20_bc64__testmultiplegenomes.RAST.CDS.1359, Aliivibrio_sp._A20_bc64__testmultiplegenomes.RAST.CDS.201, Aliivibrio_sp._A20_bc64__testmultiplegenomes.RAST.CDS.1137, Aliivibrio_sp._A20_bc64__testmultiplegenomes.RAST.CDS.1136, Aliivibrio_sp._A20_bc64__testmultiplegenomes.RAST.CDS.1707, Aliivibrio_sp._A20_bc64__testmultiplegenomes.RAST.CDS.1708, Aliivibrio_sp._A20_bc64__testmultiplegenomes.RAST.CDS.228, Aliivibrio_sp._A20_bc64__testmultiplegenomes.RAST.CDS.3968, Aliivibrio_sp._A20_bc64__testmultiplegenomes.RAST.CDS.618, Aliivibrio_sp._A20_bc64__testmultiplegenomes.RAST.CDS.1794, Aliivibrio_sp._A20_bc64__testmultiplegenomes.RAST.CDS.1849, Aliivibrio_sp._A20_bc64__testmultiplegenomes.RAST.CDS.3734, Aliivibrio_sp._A20_bc64__testmultiplegenomes.RAST.CDS.1568, Aliivibrio_sp._A20_bc64__testmultiplegenomes.RAST.CDS.1193, Aliivibrio_sp._A20_bc64__testmultiplegenomes.RAST.CDS.226, Aliivibrio_sp._A20_bc64__testmultiplegenomes.RAST.CDS.3745, Aliivibrio_sp._A20_bc64__testmultiplegenomes.RAST.CDS.393, Aliivibrio_sp._A20_bc64__testmultiplegenomes.RAST.CDS.3078, Aliivibrio_sp._A20_bc64__testmultiplegenomes.RAST.CDS.2512, Aliivibrio_sp._A20_bc64__testmultiplegenomes.RAST.CDS.2206, Aliivibrio_sp._A20_bc64__testmultiplegenomes.RAST.CDS.2205